Transport [er, g] in Saccharomyces cerevisiae S288C
Subsystem of Model Exported from COBRA Toolbox (hongzhonglu/yeast_GEM_multi_omics_analysis), a genome-scale metabolic model of Saccharomyces cerevisiae S288C. It holds 41 reactions and 1 gene.

- ceramide-2' (C24) (s_0487) ⇌ ceramide-2' (C24) (s_0488) in the cytoplasm. ceramide-2' (sphinganine:n-C24:0OH) transport, no gene assigned.
- ceramide-2' (C26) (s_0490) ⇌ ceramide-2' (C26) (s_0491) in the cytoplasm. ceramide-2' (sphinganine:n-C26:0OH) transport, no gene assigned.
- ceramide-3 (C24) (s_0493) ⇌ ceramide-3 (C24) (s_0494) in the cytoplasm. ceramide-3 (Phytosphingosine:n-C24:0OH) transport, no gene assigned.
- ceramide-3 (C26) (s_0496) ⇌ ceramide-3 (C26) (s_0497) in the cytoplasm. ceramide-3 (Phytosphingosine:n-C26:0OH) transport, no gene assigned.
- ceramide-1 (C24) (s_0476) ⇌ ceramide-1 (C24) (s_0475) in the cytoplasm. ceramide transport, no gene assigned.
- ceramide-2 (C24) (s_0482) ⇌ ceramide-2 (C24) (s_0481) in the cytoplasm. ceramide transport, no gene assigned.
- ceramide-4 (C24) (s_0500) ⇌ ceramide-4 (C24) (s_0499) in the cytoplasm. ceramide transport, no gene assigned.
- ceramide-1 (C26) (s_0479) ⇌ ceramide-1 (C26) (s_0478) in the cytoplasm. ceramide transport, no gene assigned.
- ceramide-2 (C26) (s_0485) ⇌ ceramide-2 (C26) (s_0484) in the cytoplasm. ceramide transport, no gene assigned.
- ceramide-4 (C26) (s_0503) ⇌ ceramide-4 (C26) (s_0502) in the cytoplasm. ceramide transport, no gene assigned.
- inositol-P-ceramide A (C24) (s_0895) ⇌ inositol-P-ceramide A (C24) (s_0894) in the cytoplasm. IPC transport, no gene assigned.
- inositol-P-ceramide B (C24) (s_0901) ⇌ inositol-P-ceramide B (C24) (s_0900) in the cytoplasm. IPC transport, no gene assigned.
- inositol-P-ceramide B' (C24) (s_0907) ⇌ inositol-P-ceramide B' (C24) (s_0906) in the cytoplasm. IPC transport, no gene assigned.
- inositol-P-ceramide C (C24) (s_0913) ⇌ inositol-P-ceramide C (C24) (s_0912) in the cytoplasm. IPC transport, no gene assigned.
- inositol-P-ceramide D (C24) (s_0919) ⇌ inositol-P-ceramide D (C24) (s_0918) in the cytoplasm. IPC transport, no gene assigned.
- inositol-P-ceramide A (C26) (s_0898) ⇌ inositol-P-ceramide A (C26) (s_0897) in the cytoplasm. IPC transport, no gene assigned.
- inositol-P-ceramide B (C26) (s_0904) ⇌ inositol-P-ceramide B (C26) (s_0903) in the cytoplasm. IPC transport, no gene assigned.
- inositol-P-ceramide B' (C26) (s_0910) ⇌ inositol-P-ceramide B' (C26) (s_0909) in the cytoplasm. IPC transport, no gene assigned.
- inositol-P-ceramide C (C26) (s_0916) ⇌ inositol-P-ceramide C (C26) (s_0915) in the cytoplasm. IPC transport, no gene assigned.
- inositol-P-ceramide D (C26) (s_0922) ⇌ inositol-P-ceramide D (C26) (s_0921) in the cytoplasm. IPC transport, no gene assigned.
- inositol phosphomannosylinositol phosphoceramide A (C24) (s_0862) ⇌ inositol phosphomannosylinositol phosphoceramide A (C24) (s_0861) in the cytoplasm. M(IP)2C transport, no gene assigned.
- inositol phosphomannosylinositol phosphoceramide B (C24) (s_0868) ⇌ inositol phosphomannosylinositol phosphoceramide B (C24) (s_0867) in the cytoplasm. M(IP)2C transport, no gene assigned.
- inositol phosphomannosylinositol phosphoceramide B' (C24) (s_0874) ⇌ inositol phosphomannosylinositol phosphoceramide B' (C24) (s_0873) in the cytoplasm. M(IP)2C transport, no gene assigned.
- inositol phosphomannosylinositol phosphoceramide C (C24) (s_0880) ⇌ inositol phosphomannosylinositol phosphoceramide C (C24) (s_0879) in the cytoplasm. M(IP)2C transport, no gene assigned.
- inositol phosphomannosylinositol phosphoceramide D (C24) (s_0886) ⇌ inositol phosphomannosylinositol phosphoceramide D (C24) (s_0885) in the cytoplasm. M(IP)2C transport, no gene assigned.
- inositol phosphomannosylinositol phosphoceramide A (C26) (s_0865) ⇌ inositol phosphomannosylinositol phosphoceramide A (C26) (s_0864) in the cytoplasm. M(IP)2C transport, no gene assigned.
- inositol phosphomannosylinositol phosphoceramide B (C26) (s_0871) ⇌ inositol phosphomannosylinositol phosphoceramide B (C26) (s_0870) in the cytoplasm. M(IP)2C transport, no gene assigned.
- inositol phosphomannosylinositol phosphoceramide B' (C26) (s_0877) ⇌ inositol phosphomannosylinositol phosphoceramide B' (C26) (s_0876) in the cytoplasm. M(IP)2C transport, no gene assigned.
- inositol phosphomannosylinositol phosphoceramide C (C26) (s_0883) ⇌ inositol phosphomannosylinositol phosphoceramide C (C26) (s_0882) in the cytoplasm. M(IP)2C transport, no gene assigned.
- inositol phosphomannosylinositol phosphoceramide D (C26) (s_0889) ⇌ inositol phosphomannosylinositol phosphoceramide D (C26) (s_0888) in the cytoplasm. M(IP)2C transport, no gene assigned.
- mannosylinositol phosphorylceramide A (C24) (s_1117) ⇌ mannosylinositol phosphorylceramide A (C24) (s_1116) in the cytoplasm. MIPC transport, no gene assigned.
- mannosylinositol phosphorylceramide B (C24) (s_1123) ⇌ mannosylinositol phosphorylceramide B (C24) (s_1122) in the cytoplasm. MIPC transport, no gene assigned.
- mannosylinositol phosphorylceramide B' (C24) (s_1129) ⇌ mannosylinositol phosphorylceramide B' (C24) (s_1128) in the cytoplasm. MIPC transport, no gene assigned.
- mannosylinositol phosphorylceramide C (C24) (s_1135) ⇌ mannosylinositol phosphorylceramide C (C24) (s_1134) in the cytoplasm. MIPC transport, no gene assigned.
- mannosylinositol phosphorylceramide D (C24) (s_1141) ⇌ mannosylinositol phosphorylceramide D (C24) (s_1140) in the cytoplasm. MIPC transport, no gene assigned.
- mannosylinositol phosphorylceramide A (C26) (s_1120) ⇌ mannosylinositol phosphorylceramide A (C26) (s_1119) in the cytoplasm. MIPC transport, no gene assigned.
- mannosylinositol phosphorylceramide B (C26) (s_1126) ⇌ mannosylinositol phosphorylceramide B (C26) (s_1125) in the cytoplasm. MIPC transport, no gene assigned.
- mannosylinositol phosphorylceramide B' (C26) (s_1132) ⇌ mannosylinositol phosphorylceramide B' (C26) (s_1131) in the cytoplasm. MIPC transport, no gene assigned.
- mannosylinositol phosphorylceramide C (C26) (s_1138) ⇌ mannosylinositol phosphorylceramide C (C26) (s_1137) in the cytoplasm. MIPC transport, no gene assigned.
- mannosylinositol phosphorylceramide D (C26) (s_1144) ⇌ mannosylinositol phosphorylceramide D (C26) (s_1143) in the cytoplasm. MIPC transport, no gene assigned.
- UDP-N-acetyl-alpha-D-glucosamine (s_3764) ⇌ UDP-N-acetyl-alpha-D-glucosamine (s_4025) in the cytoplasm. UDP-N-acetylglucosamine transporter YEA4, encoded by YEA4 [YEL004W]. added after new annotation (PR #142)